Pentose and glucuronate interconversions - Yersinia pestis El Dorado
KEGG pathway ypl00040
Organism: Yersinia pestis El Dorado (Prokaryotes > Bacteria > Enterobacteria > Yersinia)
The steps and any description are KEGG's general ones. This genome's genes are matched to them by orthology.
Class: Metabolism > Carbohydrate metabolism

Glucuronate degradation, glucuronate => pyruvate + glyceraldehyde-3P (module M00061, complete in this genome)
Step 1: D-Glucuronate <=> D-Fructuronate (R01482, EC 5.3.1.12). Catalysed by glucuronate isomerase: CH46_338.
Step 2: D-Fructuronate <=> D-Mannonate. D-Mannonate + NAD+ <=> D-Fructuronate + NADH + H+ (R02454, EC 1.1.1.57). Catalysed by fructuronate reductase: CH46_3847.
Step 3: D-Mannonate <=> 2-Dehydro-3-deoxy-D-gluconate. D-Mannonate <=> 2-Dehydro-3-deoxy-D-gluconate + H2O (R05606, EC 4.2.1.8). Catalysed by mannonate dehydratase: uxuA (CH46_3846).
Step 4: 2-Dehydro-3-deoxy-D-gluconate <=> 2-Dehydro-3-deoxy-6-phospho-D-gluconate. ATP + 2-Dehydro-3-deoxy-D-gluconate <=> ADP + 2-Dehydro-3-deoxy-6-phospho-D-gluconate (R01541, EC 2.7.1.45). Catalysed by 2-dehydro-3-deoxygluconokinase: CH46_1067.
Step 5: 2-Dehydro-3-deoxy-6-phospho-D-gluconate <=> Pyruvate + D-Glyceraldehyde 3-phosphate. 2-Dehydro-3-deoxy-6-phospho-D-gluconate <=> D-Glyceraldehyde 3-phosphate + Pyruvate (R05605, EC 4.1.2.14). Catalysed by 2-dehydro-3-deoxyphosphogluconate aldolase / (4S)-4-hydroxy-2-oxoglutarate aldolase: eda (CH46_3043).

Galacturonate degradation, bacteria, galacturonate => pyruvate + glyceraldehyde-3P (module M00631, complete in this genome)
Step 1: D-Galacturonate <=> D-Tagaturonate (R01983, EC 5.3.1.12). Catalysed by glucuronate isomerase: CH46_338.
Step 2: D-Tagaturonate => D-Altronate. D-Altronate + NAD+ <=> D-Tagaturonate + NADH + H+ (R02555, EC 1.1.1.58). Catalysed by tagaturonate reductase: CH46_337.
Step 3: D-Altronate => 2-Dehydro-3-deoxy-D-gluconate. D-Altronate <=> 2-Dehydro-3-deoxy-D-gluconate + H2O (R01540, EC 4.2.1.7). Catalysed by altronate hydrolase: CH46_336.
Step 4: 2-Dehydro-3-deoxy-D-gluconate <=> 2-Dehydro-3-deoxy-6-phospho-D-gluconate. Reaction R01541 (CH46_1067), as in step 4 of module M00061.
Step 5: 2-Dehydro-3-deoxy-6-phospho-D-gluconate <=> Pyruvate + D-Glyceraldehyde 3-phosphate. Reaction R05605 (eda), as in step 5 of module M00061.

Further reactions
UDP-glucose <=> UDP-glucuronate. UDP-glucose + H2O + 2 NAD+ <=> UDP-glucuronate + 2 NADH + 2 H+ (R00286, EC 1.1.1.22). Catalysed by UDPglucose 6-dehydrogenase: CH46_2937.
D-Xylulose <=> D-Xylulose 5-phosphate. ATP + D-Xylulose <=> ADP + D-Xylulose 5-phosphate (R01639, EC 2.7.1.17). Catalysed by xylulokinase: xylB (CH46_1014), xylB (CH46_3838).
Pectin => Pectate. Pectin + n H2O <=> n Methanol + Pectate (R02362, EC 3.1.1.11). Catalysed by pectinesterase: pemA (CH46_492).
D-Glucose 1-phosphate => UDP-glucose. UTP + D-Glucose 1-phosphate <=> Diphosphate + UDP-glucose (R00289, EC 2.7.7.9). Catalysed by UTP--glucose-1-phosphate uridylyltransferase: galU (CH46_3586), galU (CH46_3587).
3-Dehydro-L-gulonate => 3-Dehydro-L-gulonate 6-phosphate. 3-Dehydro-L-gulonate + ATP <=> 3-Dehydro-L-gulonate 6-phosphate + ADP (R07127, EC 2.7.1.53). Catalysed by L-xylulokinase: lyx (CH46_1761).
L-Xylulose <=> L-Xylulose 5-phosphate. ATP + L-Xylulose <=> ADP + L-Xylulose 5-phosphate (R01901, EC 2.7.1.53). Catalysed by L-xylulokinase: lyx.
L-Xylulose <=> L-Xylulose 1-phosphate. ATP + L-Xylulose <=> ADP + L-Xylulose 1-phosphate (R01902, EC 2.7.1.5). Catalysed by rhamnulokinase: rhaB (CH46_585).
L-Xylulose 1-phosphate <=> Glycerone phosphate + Glycolaldehyde (R01785, EC 4.1.2.19). Catalysed by rhamnulose-1-phosphate aldolase: rhaD (CH46_587).
D-Xylose <=> D-Xylulose (R01432, EC 5.3.1.5). Catalysed by xylose isomerase: xylA (CH46_1015).
D-Xylulose <=> D-Lyxose (R01898, EC 5.3.1.15). Catalysed by D-lyxose ketol-isomerase: CH46_1095.
Pectate => 4-(4-Deoxy-alpha-D-gluc-4-enuronosyl)-D-galacturonate. Pectate <=> 4-(4-Deoxy-alpha-D-gluc-4-enuronosyl)-D-galacturonate + Pectate (R02361, EC 4.2.2.2, 4.2.2.9). Catalysed by pectate lyase: pelY (CH46_1062); pectate disaccharide-lyase: CH46_3400.
4-(4-Deoxy-alpha-D-gluc-4-enuronosyl)-D-galacturonate => 5-Dehydro-4-deoxy-D-glucuronate. 4-(4-Deoxy-alpha-D-gluc-4-enuronosyl)-D-galacturonate <=> 2 5-Dehydro-4-deoxy-D-glucuronate (R04382, EC 4.2.2.6). Catalysed by oligogalacturonide lyase: ogl (CH46_3410).
5-Dehydro-4-deoxy-D-glucuronate <=> (4S)-4,6-Dihydroxy-2,5-dioxohexanoate (R04383, EC 5.3.1.17). Catalysed by 4-deoxy-L-threo-5-hexosulose-uronate ketol-isomerase: kduI (CH46_3398).
Digalacturonate => 4-Deoxy-L-threo-hex-4-enopyranuronate. Digalacturonate <=> 4-Deoxy-L-threo-hex-4-enopyranuronate + D-Galacturonate (R13198, EC 4.2.2.6). Catalysed by oligogalacturonide lyase: ogl.
4-Deoxy-L-threo-hex-4-enopyranuronate <=> 5-Dehydro-4-deoxy-D-glucuronate (R13196, EC 4.2.99.25). Catalysed by unsaturated pyranuronate lyase: CH46_3397.
2-Dehydro-3-deoxy-D-gluconate <=> (4S)-4,6-Dihydroxy-2,5-dioxohexanoate. 2-Dehydro-3-deoxy-D-gluconate + NAD+ <=> (4S)-4,6-Dihydroxy-2,5-dioxohexanoate + NADH + H+ (R01542, EC 1.1.1.127). Catalysed by 2-dehydro-3-deoxy-D-gluconate 5-dehydrogenase: kduD (CH46_3399), kduD (CH46_79).
D-Ribulose 5-phosphate <=> D-Xylulose 5-phosphate (R01529, EC 5.1.3.1). Catalysed by ribulose-phosphate 3-epimerase: rpe (CH46_761).
D-Ribulose <=> D-Ribulose 5-phosphate. ATP + D-Ribulose <=> ADP + D-Ribulose 5-phosphate (R01526, EC 2.7.1.16, 2.7.1.47). Catalysed by L-ribulokinase: araB (CH46_2860); D-ribulokinase: fGGY (CH46_1432).
L-Arabinose <=> L-Ribulose (R01761, EC 5.3.1.4). Catalysed by L-arabinose isomerase: CH46_2861.
L-Ribulose <=> L-Ribulose 5-phosphate. ATP + L-Ribulose <=> ADP + L-Ribulose 5-phosphate (R02439, EC 2.7.1.16). Catalysed by L-ribulokinase: araB.
L-Ribulose 5-phosphate <=> L-Xylulose 5-phosphate (R03244, EC 5.1.3.22). Catalysed by L-ribulose-5-phosphate 3-epimerase: CH46_1762.
L-Ribulose 5-phosphate <=> D-Xylulose 5-phosphate (R05850, EC 5.1.3.4). Catalysed by L-ribulose-5-phosphate 4-epimerase: araD (CH46_1769), araD (CH46_2883).
D-Arabitol <=> D-Xylulose. D-Arabitol + NAD+ <=> D-Xylulose + NADH + H+ (R05604, EC 1.1.1.11). Catalysed by D-arabinitol 4-dehydrogenase: CH46_2782.

Modules complete in this genome
Glucuronate degradation, glucuronate => pyruvate + glyceraldehyde-3P (M00061)
Galacturonate degradation, bacteria, galacturonate => pyruvate + glyceraldehyde-3P (M00631)
